MGYG000309618.gff (ParkinsonLab/ChickenGIT_modeling): L-lysine degradation I
Organism: an organism or community that the file does not name
4 reactions and 3 genes.

reaction | equation | compartment | EC | gene rule | PMID
rxn00653_c0: 3-aminopropanal:NAD+ oxidoreductase | 2 H+ + NADH + beta-Alanine <=> H2O + NAD + 3-Aminopropanal | cytosol | 1.2.1.3, 1.1.1.70 | MGYG000309618_13_11681_13096 or MGYG000309618_1_1378_86 | -
rxn01729_c0: glutarate-semialdehyde:NAD+ oxidoreductase | H2O + NAD + 5-Oxopentanoate <=> 2 H+ + NADH + Glutarate | cytosol | 1.2.1.20 | MGYG000309618_13_11681_13096 | -
rxn01851_c0: 4-aminobutanal:NAD+ 1-oxidoreductase | H2O + NAD + 4-Aminobutanal => 2 H+ + NADH + GABA | cytosol | 1.2.1.3, 1.1.1.70 | MGYG000309618_13_11681_13096 or MGYG000309618_1_1378_86 | -
rxn13788_c0: 1-pyrroline dehydrogenase | 2 H2O + NAD + 1-Pyrroline => 2 H+ + NADH + GABA | cytosol | 1.2.1.19, 1.5.1.35 | MGYG000309618_13_11672_13105 | -

Genes: MGYG000309618_13_11681_13096, MGYG000309618_1_1378_86, MGYG000309618_13_11672_13105